MetaCyc:L-lysine biosynthesis VI in an organism or community that the file does not name
Subsystem of Model Exported from COBRA Toolbox (emilpaulitz/PCM), a genome-scale metabolic model of an organism or community that the file does not name. It holds 7 reactions and 8 genes.

1. ATP:L-aspartate 4-phosphotransferase, EC 2.7.2.4
   Adenosine 5-triphosphate + Aspartate => Adenosine 5-diphosphate + Aspartyl-4-phosphate  (chloroplast)
   Genes: HHK36_015936

2. L-Aspartate-4-semialdehyde:NADP+ oxidoreductase (phosphorylating), EC 1.2.1.11
   NADP+ + Orthophosphate + Aspartate 4-semialdehyde <=> NADPH + H+, proton + Aspartyl-4-phosphate  (chloroplast)
   Genes: HHK36_006744

3. LL-2,6-diaminoheptanedioate:2-oxoglutarate aminotransferase, EC 2.6.1.83
   alpha-Ketoglutarate, 2-Oxoglutarate + Diaminopimelate <=> H2O, water + Glutamate + H+, proton + 2,3,4,5-Tetrahydrodipicolinate  (chloroplast)
   Genes: HHK36_002233 or lcl_JABCRI010000002.1_prot_KAF8410838.1_1009

4. DAP aminotransferase, EC 2.6.1.83
   H2O, water + Glutamate + H+, proton + 2,3,4,5-Tetrahydrodipicolinate => alpha-Ketoglutarate, 2-Oxoglutarate + Diaminopimelate  (chloroplast)
   Genes: HHK36_002233 or lcl_JABCRI010000002.1_prot_KAF8410838.1_1009

5. LL-2,6-Diaminoheptanedioate 2-epimerase, EC 5.1.1.7
   Diaminopimelate <=> meso-Diaminopimelate  (chloroplast)
   Genes: HHK36_016459

6. DAP decarboxylase, EC 4.1.1.20
   H+, proton + meso-Diaminopimelate => CO2, carbon dioxide + Lysine  (chloroplast)
   Genes: HHK36_003094 or HHK36_010171 or lcl_JABCRI010000006.1_prot_KAF8405270.1_1267

7. Tetrahydrodipicolinate synthase, EC 4.3.3.7
   Pyruvate + Aspartate 4-semialdehyde => H2O, water + H+, proton + (2S,4S)-4-Hydroxy-2,3,4,5-tetrahydrodipicolinate  (chloroplast)

Genes: HHK36_015936, HHK36_006744, HHK36_016459, HHK36_002233, lcl_JABCRI010000002.1_prot_KAF8410838.1_1009, HHK36_003094, HHK36_010171, lcl_JABCRI010000006.1_prot_KAF8405270.1_1267